One subsystem of Shewanella_SEED_model (YongNie-PKU/GSMM-models), a genome-scale metabolic model of an organism or community that the file does not name: 3 reactions and 4 genes.
The model file names no subsystems; reactions are grouped by the subsystem or pathway that their identifiers have in BiGG, VMH, KEGG or MetaCyc, so a group may be only a fragment of its pathway.

1. thiosulfate:cyanide sulfurtranserase, EC 2.8.1.1
   HCN + H2S2O3 ⇌ H+ + Sulfite + Thiocyanate  (cytosol_0)
   Genes: AAN57631.1

2. hydrogen-sulfide:NADP+ oxidoreductase, EC 1.8.1.2, 1.8.2.2
   3 H2O + 3 NADP + H2S ⇌ 3 NADPH + 3 H+ + Sulfite  (cytosol_0)
   Genes: AAN56721.1 and AAN56720.1

3. adenosine 3 5 bisphosphate sulfite oxidized thioredoxin oxidoreductase 3 phosphoadenosine 5 phosphosulfate forming, EC 1.8.4.8
   3-phosphoadenylylsulfate + trdrd → Adenosine 3-5-bisphosphate + H+ + Sulfite + trdox  (cytosol_0)
   Genes: AAN56719.2 and unknown gene

Genes: AAN57631.1, AAN56719.2, AAN56721.1, AAN56720.1

Subsystem: Sulfur metabolism